# Fatty acid metabolism - Bradyrhizobium guangdongense
KEGG pathway bgq01212
Organism: Bradyrhizobium guangdongense (Prokaryotes > Bacteria > Alphaproteobacteria > Bradyrhizobium)
Genes are placed on KEGG's reference pathway by orthology. The organism may not use every step.
Class: Pathway map

## Fatty acid biosynthesis, elongation (module M00083, complete in this genome)
Step 1: Acetyl-[acyl-carrier protein] + Malonyl-[acyl-carrier protein] => Acetoacetyl-[acp]. Acetyl-[acyl-carrier protein] + Malonyl-[acyl-carrier protein] <=> Acetoacetyl-[acp] + CO2 + Acyl-carrier protein (R04355, EC 2.3.1.179, 2.3.1.41). Catalysed by 3-oxoacyl-[acyl-carrier-protein] synthase I: X265_00285; 3-oxoacyl-[acyl-carrier-protein] synthase II: fabF (X265_17035), X265_24285, X265_24290, fabF (X265_28405).
Step 2: Acetoacetyl-[acp] => (3R)-3-Hydroxybutanoyl-[acyl-carrier protein]. (3R)-3-Hydroxybutanoyl-[acyl-carrier protein] + NADP+ <=> Acetoacetyl-[acp] + NADPH + H+ (R04533, EC 1.1.1.100). Catalysed by 3-oxoacyl-[acyl-carrier protein] reductase: X265_04930, X265_06895, X265_06900, X265_07270, X265_09855, fabG (X265_17025), X265_27140, X265_32700, X265_33500, X265_37710, X265_38585, X265_39600.
Step 3: (3R)-3-Hydroxybutanoyl-[acyl-carrier protein] => But-2-enoyl-[acyl-carrier protein]. (3R)-3-Hydroxybutanoyl-[acyl-carrier protein] <=> But-2-enoyl-[acyl-carrier protein] + H2O (R04428, EC 4.2.1.59). Catalysed by 3-hydroxyacyl-[acyl-carrier protein] dehydratase / trans-2-decenoyl-[acyl-carrier protein] isomerase: X265_00290, X265_18225; 3-hydroxyacyl-[acyl-carrier-protein] dehydratase: fabZ (X265_20755), X265_24280.
Step 4: But-2-enoyl-[acyl-carrier protein] => Butyryl-[acp]. Butyryl-[acp] + NAD+ <=> But-2-enoyl-[acyl-carrier protein] + NADH + H+ (R04429, EC 1.3.1.9). Catalysed by enoyl-[acyl-carrier protein] reductase I: X265_00280, X265_08185, X265_27770. Alternatively: Butyryl-[acp] + NADP+ <=> But-2-enoyl-[acyl-carrier protein] + NADPH + H+ (R04430, EC 1.3.1.10). Catalysed by enoyl-[acyl-carrier protein] reductase I: X265_00280, X265_08185, X265_27770.
Step 5: Butyryl-[acp] + Malonyl-[acyl-carrier protein] => 3-Oxohexanoyl-[acp]. Butyryl-[acp] + Malonyl-[acyl-carrier protein] <=> 3-Oxohexanoyl-[acp] + CO2 + Acyl-carrier protein (R04952, EC 2.3.1.179, 2.3.1.41). Catalysed by 3-oxoacyl-[acyl-carrier-protein] synthase I: X265_00285; 3-oxoacyl-[acyl-carrier-protein] synthase II: fabF, X265_24285, X265_24290.
Step 6: 3-Oxohexanoyl-[acp] => (3R)-3-Hydroxyhexanoyl-[acyl-carrier protein]. (3R)-3-Hydroxyhexanoyl-[acyl-carrier protein] + NADP+ <=> 3-Oxohexanoyl-[acp] + NADPH + H+ (R04953, EC 1.1.1.100). Catalysed by 3-oxoacyl-[acyl-carrier protein] reductase: X265_04930, X265_06895, X265_06900, X265_07270, X265_09855, fabG, X265_27140, X265_32700, X265_33500, X265_37710, X265_38585, X265_39600.
Step 7: (3R)-3-Hydroxyhexanoyl-[acyl-carrier protein] => trans-Hex-2-enoyl-[acp]. (3R)-3-Hydroxyhexanoyl-[acyl-carrier protein] <=> trans-Hex-2-enoyl-[acp] + H2O (R04954, EC 4.2.1.59). Catalysed by 3-hydroxyacyl-[acyl-carrier protein] dehydratase / trans-2-decenoyl-[acyl-carrier protein] isomerase: X265_00290, X265_18225; 3-hydroxyacyl-[acyl-carrier-protein] dehydratase: fabZ, X265_24280.
Step 8: trans-Hex-2-enoyl-[acp] => Hexanoyl-[acp]. Hexanoyl-[acp] + NAD+ <=> trans-Hex-2-enoyl-[acp] + NADH + H+ (R04955, EC 1.3.1.9). Catalysed by enoyl-[acyl-carrier protein] reductase I: X265_00280, X265_08185, X265_27770. Alternatively: Hexanoyl-[acp] + NADP+ <=> trans-Hex-2-enoyl-[acp] + NADPH + H+ (R04956, EC 1.3.1.10). Catalysed by enoyl-[acyl-carrier protein] reductase I: X265_00280, X265_08185, X265_27770.
Step 9: Hexanoyl-[acp] + Malonyl-[acyl-carrier protein] => 3-Oxooctanoyl-[acp]. Hexanoyl-[acp] + Malonyl-[acyl-carrier protein] <=> 3-Oxooctanoyl-[acp] + CO2 + Acyl-carrier protein (R04957, EC 2.3.1.179, 2.3.1.41). Catalysed by 3-oxoacyl-[acyl-carrier-protein] synthase I: X265_00285; 3-oxoacyl-[acyl-carrier-protein] synthase II: fabF, X265_24285, X265_24290.
Step 10: 3-Oxooctanoyl-[acp] => (3R)-3-Hydroxyoctanoyl-[acyl-carrier protein]. (3R)-3-Hydroxyoctanoyl-[acyl-carrier protein] + NADP+ <=> 3-Oxooctanoyl-[acp] + NADPH + H+ (R04536, EC 1.1.1.100). Catalysed by 3-oxoacyl-[acyl-carrier protein] reductase: X265_04930, X265_06895, X265_06900, X265_07270, X265_09855, fabG, X265_27140, X265_32700, X265_33500, X265_37710, X265_38585, X265_39600.
Step 11: (3R)-3-Hydroxyoctanoyl-[acyl-carrier protein] => trans-Oct-2-enoyl-[acp]. (3R)-3-Hydroxyoctanoyl-[acyl-carrier protein] <=> trans-Oct-2-enoyl-[acp] + H2O (R04537, EC 4.2.1.59). Catalysed by 3-hydroxyacyl-[acyl-carrier protein] dehydratase / trans-2-decenoyl-[acyl-carrier protein] isomerase: X265_00290, X265_18225; 3-hydroxyacyl-[acyl-carrier-protein] dehydratase: fabZ, X265_24280.
Step 12: trans-Oct-2-enoyl-[acp] => Octanoyl-[acp]. Octanoyl-[acp] + NAD+ <=> trans-Oct-2-enoyl-[acp] + NADH + H+ (R04958, EC 1.3.1.9). Catalysed by enoyl-[acyl-carrier protein] reductase I: X265_00280, X265_08185, X265_27770. Alternatively: Octanoyl-[acp] + NADP+ <=> trans-Oct-2-enoyl-[acp] + NADPH + H+ (R04959, EC 1.3.1.10). Catalysed by enoyl-[acyl-carrier protein] reductase I: X265_00280, X265_08185, X265_27770.
Step 13: Octanoyl-[acp] + Malonyl-[acyl-carrier protein] => 3-Oxodecanoyl-[acp]. Octanoyl-[acp] + Malonyl-[acyl-carrier protein] <=> 3-Oxodecanoyl-[acp] + CO2 + Acyl-carrier protein (R04960, EC 2.3.1.179, 2.3.1.41). Catalysed by 3-oxoacyl-[acyl-carrier-protein] synthase I: X265_00285; 3-oxoacyl-[acyl-carrier-protein] synthase II: fabF, X265_24285, X265_24290.
Step 14: 3-Oxodecanoyl-[acp] => (3R)-3-Hydroxydecanoyl-[acyl-carrier protein]. (3R)-3-Hydroxydecanoyl-[acyl-carrier protein] + NADP+ <=> 3-Oxodecanoyl-[acp] + NADPH (R04534, EC 1.1.1.100). Catalysed by 3-oxoacyl-[acyl-carrier protein] reductase: X265_04930, X265_06895, X265_06900, X265_07270, X265_09855, fabG, X265_27140, X265_32700, X265_33500, X265_37710, X265_38585, X265_39600.
Step 15: (3R)-3-Hydroxydecanoyl-[acyl-carrier protein] => trans-Dec-2-enoyl-[acp]. (3R)-3-Hydroxydecanoyl-[acyl-carrier protein] <=> trans-Dec-2-enoyl-[acp] + H2O (R04535, EC 4.2.1.59). Catalysed by 3-hydroxyacyl-[acyl-carrier protein] dehydratase / trans-2-decenoyl-[acyl-carrier protein] isomerase: X265_00290, X265_18225; 3-hydroxyacyl-[acyl-carrier-protein] dehydratase: fabZ, X265_24280.
Step 16: trans-Dec-2-enoyl-[acp] => Decanoyl-[acp]. Decanoyl-[acp] + NAD+ <=> trans-Dec-2-enoyl-[acp] + NADH + H+ (R04961, EC 1.3.1.9). Catalysed by enoyl-[acyl-carrier protein] reductase I: X265_00280, X265_08185, X265_27770. Alternatively: Decanoyl-[acp] + NADP+ <=> trans-Dec-2-enoyl-[acp] + NADPH + H+ (R04962, EC 1.3.1.10). Catalysed by enoyl-[acyl-carrier protein] reductase I: X265_00280, X265_08185, X265_27770.
Step 17: Decanoyl-[acp] + Malonyl-[acyl-carrier protein] => 3-Oxododecanoyl-[acp]. Decanoyl-[acp] + Malonyl-[acyl-carrier protein] <=> 3-Oxododecanoyl-[acp] + CO2 + Acyl-carrier protein (R04963, EC 2.3.1.179, 2.3.1.41). Catalysed by 3-oxoacyl-[acyl-carrier-protein] synthase I: X265_00285; 3-oxoacyl-[acyl-carrier-protein] synthase II: fabF, X265_24285, X265_24290.
Step 18: 3-Oxododecanoyl-[acp] => (3R)-3-Hydroxydodecanoyl-[acyl-carrier protein]. (3R)-3-Hydroxydodecanoyl-[acyl-carrier protein] + NADP+ <=> 3-Oxododecanoyl-[acp] + NADPH + H+ (R04964, EC 1.1.1.100). Catalysed by 3-oxoacyl-[acyl-carrier protein] reductase: X265_04930, X265_06895, X265_06900, X265_07270, X265_09855, fabG, X265_27140, X265_32700, X265_33500, X265_37710, X265_38585, X265_39600.
Step 19: (3R)-3-Hydroxydodecanoyl-[acyl-carrier protein] => trans-Dodec-2-enoyl-[acp]. (3R)-3-Hydroxydodecanoyl-[acyl-carrier protein] <=> trans-Dodec-2-enoyl-[acp] + H2O (R04965, EC 4.2.1.59). Catalysed by 3-hydroxyacyl-[acyl-carrier protein] dehydratase / trans-2-decenoyl-[acyl-carrier protein] isomerase: X265_00290, X265_18225; 3-hydroxyacyl-[acyl-carrier-protein] dehydratase: fabZ, X265_24280.
Step 20: trans-Dodec-2-enoyl-[acp] => Dodecanoyl-[acyl-carrier protein]. Dodecanoyl-[acyl-carrier protein] + NAD+ <=> trans-Dodec-2-enoyl-[acp] + NADH + H+ (R04724, EC 1.3.1.9). Catalysed by enoyl-[acyl-carrier protein] reductase I: X265_00280, X265_08185, X265_27770. Alternatively: Dodecanoyl-[acyl-carrier protein] + NADP+ <=> trans-Dodec-2-enoyl-[acp] + NADPH + H+ (R04725, EC 1.3.1.10). Catalysed by enoyl-[acyl-carrier protein] reductase I: X265_00280, X265_08185, X265_27770.
Step 21: Dodecanoyl-[acyl-carrier protein] + Malonyl-[acyl-carrier protein] => 3-Oxotetradecanoyl-[acp]. Dodecanoyl-[acyl-carrier protein] + Malonyl-[acyl-carrier protein] <=> 3-Oxotetradecanoyl-[acp] + CO2 + Acyl-carrier protein (R04726, EC 2.3.1.179, 2.3.1.41). Catalysed by 3-oxoacyl-[acyl-carrier-protein] synthase I: X265_00285; 3-oxoacyl-[acyl-carrier-protein] synthase II: fabF, X265_24285, X265_24290.
Step 22: 3-Oxotetradecanoyl-[acp] => (3R)-3-Hydroxytetradecanoyl-[acyl-carrier protein]. (3R)-3-Hydroxytetradecanoyl-[acyl-carrier protein] + NADP+ <=> 3-Oxotetradecanoyl-[acp] + NADPH + H+ (R04566, EC 1.1.1.100). Catalysed by 3-oxoacyl-[acyl-carrier protein] reductase: X265_04930, X265_06895, X265_06900, X265_07270, X265_09855, fabG, X265_27140, X265_32700, X265_33500, X265_37710, X265_38585, X265_39600.
Step 23: (3R)-3-Hydroxytetradecanoyl-[acyl-carrier protein] => trans-Tetradec-2-enoyl-[acp]. (3R)-3-Hydroxytetradecanoyl-[acyl-carrier protein] <=> trans-Tetradec-2-enoyl-[acp] + H2O (R04568, EC 4.2.1.59). Catalysed by 3-hydroxyacyl-[acyl-carrier protein] dehydratase / trans-2-decenoyl-[acyl-carrier protein] isomerase: X265_00290, X265_18225; 3-hydroxyacyl-[acyl-carrier-protein] dehydratase: fabZ, X265_24280.
Step 24: trans-Tetradec-2-enoyl-[acp] => Tetradecanoyl-[acp]. Tetradecanoyl-[acp] + NAD+ <=> trans-Tetradec-2-enoyl-[acp] + NADH + H+ (R04966, EC 1.3.1.9). Catalysed by enoyl-[acyl-carrier protein] reductase I: X265_00280, X265_08185, X265_27770. Alternatively: Tetradecanoyl-[acp] + NADP+ <=> trans-Tetradec-2-enoyl-[acp] + NADPH + H+ (R04967, EC 1.3.1.10). Catalysed by enoyl-[acyl-carrier protein] reductase I: X265_00280, X265_08185, X265_27770.
Step 25: Tetradecanoyl-[acp] + Malonyl-[acyl-carrier protein] => 3-Oxohexadecanoyl-[acp]. Tetradecanoyl-[acp] + Malonyl-[acyl-carrier protein] <=> 3-Oxohexadecanoyl-[acp] + CO2 + Acyl-carrier protein (R04968, EC 2.3.1.179, 2.3.1.41). Catalysed by 3-oxoacyl-[acyl-carrier-protein] synthase I: X265_00285; 3-oxoacyl-[acyl-carrier-protein] synthase II: fabF, X265_24285, X265_24290.
Step 26: 3-Oxohexadecanoyl-[acp] => (3R)-3-Hydroxypalmitoyl-[acyl-carrier protein]. (3R)-3-Hydroxypalmitoyl-[acyl-carrier protein] + NADP+ <=> 3-Oxohexadecanoyl-[acp] + NADPH + H+ (R04543, EC 1.1.1.100). Catalysed by 3-oxoacyl-[acyl-carrier protein] reductase: X265_04930, X265_06895, X265_06900, X265_07270, X265_09855, fabG, X265_27140, X265_32700, X265_33500, X265_37710, X265_38585, X265_39600.
Step 27: (3R)-3-Hydroxypalmitoyl-[acyl-carrier protein] => trans-Hexadec-2-enoyl-[acp]. (3R)-3-Hydroxypalmitoyl-[acyl-carrier protein] <=> trans-Hexadec-2-enoyl-[acp] + H2O (R04544, EC 4.2.1.59). Catalysed by 3-hydroxyacyl-[acyl-carrier protein] dehydratase / trans-2-decenoyl-[acyl-carrier protein] isomerase: X265_00290, X265_18225; 3-hydroxyacyl-[acyl-carrier-protein] dehydratase: fabZ, X265_24280.
Step 28: trans-Hexadec-2-enoyl-[acp] => Hexadecanoyl-[acp]. Hexadecanoyl-[acp] + NAD+ <=> trans-Hexadec-2-enoyl-[acp] + NADH + H+ (R04969, EC 1.3.1.9). Catalysed by enoyl-[acyl-carrier protein] reductase I: X265_00280, X265_08185, X265_27770. Alternatively: Hexadecanoyl-[acp] + NADP+ <=> trans-Hexadec-2-enoyl-[acp] + NADPH + H+ (R04970, EC 1.3.1.10). Catalysed by enoyl-[acyl-carrier protein] reductase I: X265_00280, X265_08185, X265_27770.

## beta-Oxidation (module M00087, complete in this genome)
Step 1: Palmitoyl-CoA => trans-Hexadec-2-enoyl-CoA. Palmitoyl-CoA + FAD <=> trans-Hexadec-2-enoyl-CoA + FADH2 (R01279, EC 1.3.8.7, 1.3.99.-). Catalysed by acyl-CoA dehydrogenase: X265_03225, X265_03820, X265_09230, X265_22980, X265_26220, X265_26255, X265_30460, X265_30600, X265_35135, X265_35210; acyl-CoA dehydrogenase: fadE (X265_28995).
Step 2: trans-Hexadec-2-enoyl-CoA <=> (S)-3-Hydroxyhexadecanoyl-CoA. (S)-3-Hydroxyhexadecanoyl-CoA <=> trans-Hexadec-2-enoyl-CoA + H2O (R04738, EC 4.2.1.17). Catalysed by enoyl-CoA hydratase: X265_25825; 3-hydroxyacyl-CoA dehydrogenase / enoyl-CoA hydratase / 3-hydroxybutyryl-CoA epimerase: X265_28985, X265_34095.
Step 3: (S)-3-Hydroxyhexadecanoyl-CoA <=> 3-Oxopalmitoyl-CoA. (S)-3-Hydroxyhexadecanoyl-CoA + NAD+ <=> 3-Oxopalmitoyl-CoA + NADH + H+ (R04737, EC 1.1.1.35). Catalysed by 3-hydroxyacyl-CoA dehydrogenase / enoyl-CoA hydratase / 3-hydroxybutyryl-CoA epimerase: X265_28985, X265_34095; 3-hydroxyacyl-CoA dehydrogenase: X265_06450.
Step 4: 3-Oxopalmitoyl-CoA <=> Tetradecanoyl-CoA + Acetyl-CoA. Reaction R03991. No gene is listed for this step.
Step 5: Tetradecanoyl-CoA => trans-Tetradec-2-enoyl-CoA. Tetradecanoyl-CoA + FAD <=> trans-Tetradec-2-enoyl-CoA + FADH2 (R03990, EC 1.3.8.7, 1.3.99.-). Catalysed by acyl-CoA dehydrogenase: X265_03225, X265_03820, X265_09230, X265_22980, X265_26220, X265_26255, X265_30460, X265_30600, X265_35135, X265_35210; acyl-CoA dehydrogenase: fadE.
Step 6: trans-Tetradec-2-enoyl-CoA <=> (S)-3-Hydroxytetradecanoyl-CoA. (S)-3-Hydroxytetradecanoyl-CoA <=> trans-Tetradec-2-enoyl-CoA + H2O (R04740, EC 4.2.1.17). Catalysed by enoyl-CoA hydratase: X265_25825; 3-hydroxyacyl-CoA dehydrogenase / enoyl-CoA hydratase / 3-hydroxybutyryl-CoA epimerase: X265_28985, X265_34095.
Step 7: (S)-3-Hydroxytetradecanoyl-CoA <=> 3-Oxotetradecanoyl-CoA. (S)-3-Hydroxytetradecanoyl-CoA + NAD+ <=> 3-Oxotetradecanoyl-CoA + NADH (R04739, EC 1.1.1.35). Catalysed by 3-hydroxyacyl-CoA dehydrogenase / enoyl-CoA hydratase / 3-hydroxybutyryl-CoA epimerase: X265_28985, X265_34095; 3-hydroxyacyl-CoA dehydrogenase: X265_06450.
Step 8: 3-Oxotetradecanoyl-CoA <=> Lauroyl-CoA + Acetyl-CoA. Reaction R03858. No gene is listed for this step.
Step 9: Lauroyl-CoA => 2-trans-Dodecenoyl-CoA. Lauroyl-CoA + FAD <=> 2-trans-Dodecenoyl-CoA + FADH2 (R03857, EC 1.3.8.7, 1.3.99.-). Catalysed by acyl-CoA dehydrogenase: X265_03225, X265_03820, X265_09230, X265_22980, X265_26220, X265_26255, X265_30460, X265_30600, X265_35135, X265_35210; acyl-CoA dehydrogenase: fadE.
Step 10: 2-trans-Dodecenoyl-CoA <=> (S)-3-Hydroxydodecanoyl-CoA. (S)-3-Hydroxydodecanoyl-CoA <=> 2-trans-Dodecenoyl-CoA + H2O (R04170, EC 4.2.1.17). Catalysed by enoyl-CoA hydratase: X265_25825; 3-hydroxyacyl-CoA dehydrogenase / enoyl-CoA hydratase / 3-hydroxybutyryl-CoA epimerase: X265_28985, X265_34095.
Step 11: (S)-3-Hydroxydodecanoyl-CoA <=> 3-Oxododecanoyl-CoA. (S)-3-Hydroxydodecanoyl-CoA + NAD+ <=> 3-Oxododecanoyl-CoA + NADH + H+ (R04741, EC 1.1.1.35). Catalysed by 3-hydroxyacyl-CoA dehydrogenase / enoyl-CoA hydratase / 3-hydroxybutyryl-CoA epimerase: X265_28985, X265_34095; 3-hydroxyacyl-CoA dehydrogenase: X265_06450.
Step 12: 3-Oxododecanoyl-CoA <=> Decanoyl-CoA + Acetyl-CoA. Reaction R04742. No gene is listed for this step.
Step 13: Decanoyl-CoA => trans-Dec-2-enoyl-CoA. Decanoyl-CoA + FAD <=> trans-Dec-2-enoyl-CoA + FADH2 (R04754, EC 1.3.8.7, 1.3.99.-). Catalysed by acyl-CoA dehydrogenase: X265_03225, X265_03820, X265_09230, X265_22980, X265_26220, X265_26255, X265_30460, X265_30600, X265_35135, X265_35210; acyl-CoA dehydrogenase: fadE.
Step 14: trans-Dec-2-enoyl-CoA <=> (S)-Hydroxydecanoyl-CoA. (S)-Hydroxydecanoyl-CoA <=> trans-Dec-2-enoyl-CoA + H2O (R04744, EC 4.2.1.17). Catalysed by enoyl-CoA hydratase: X265_25825; 3-hydroxyacyl-CoA dehydrogenase / enoyl-CoA hydratase / 3-hydroxybutyryl-CoA epimerase: X265_28985, X265_34095.
Step 15: (S)-Hydroxydecanoyl-CoA <=> 3-Oxodecanoyl-CoA. (S)-Hydroxydecanoyl-CoA + NAD+ <=> 3-Oxodecanoyl-CoA + NADH + H+ (R04743, EC 1.1.1.35). Catalysed by 3-hydroxyacyl-CoA dehydrogenase: X265_06450.
Step 16: 3-Oxodecanoyl-CoA <=> Octanoyl-CoA + Acetyl-CoA. Reaction R03778. No gene is listed for this step.
Step 17: Octanoyl-CoA => trans-Oct-2-enoyl-CoA. Octanoyl-CoA + FAD <=> trans-Oct-2-enoyl-CoA + FADH2 (R03777, EC 1.3.8.7, 1.3.99.-). Catalysed by acyl-CoA dehydrogenase: X265_03225, X265_03820, X265_09230, X265_22980, X265_26220, X265_26255, X265_30460, X265_30600, X265_35135, X265_35210; acyl-CoA dehydrogenase: fadE.
Step 18: trans-Oct-2-enoyl-CoA <=> (S)-3-Hydroxyoctanoyl-CoA. (S)-3-Hydroxyoctanoyl-CoA <=> trans-Oct-2-enoyl-CoA + H2O (R04746, EC 4.2.1.17). Catalysed by enoyl-CoA hydratase: X265_25825; 3-hydroxyacyl-CoA dehydrogenase / enoyl-CoA hydratase / 3-hydroxybutyryl-CoA epimerase: X265_28985, X265_34095.
Step 19: (S)-3-Hydroxyoctanoyl-CoA <=> 3-Oxooctanoyl-CoA. (S)-3-Hydroxyoctanoyl-CoA + NAD+ <=> 3-Oxooctanoyl-CoA + NADH + H+ (R04745, EC 1.1.1.35). Catalysed by 3-hydroxyacyl-CoA dehydrogenase / enoyl-CoA hydratase / 3-hydroxybutyryl-CoA epimerase: X265_28985, X265_34095; 3-hydroxyacyl-CoA dehydrogenase: X265_06450.
Step 20: 3-Oxooctanoyl-CoA <=> Hexanoyl-CoA + Acetyl-CoA. Reaction R04747. No gene is listed for this step.
Step 21: Hexanoyl-CoA => trans-Hex-2-enoyl-CoA. Hexanoyl-CoA + FAD <=> trans-Hex-2-enoyl-CoA + FADH2 (R04751, EC 1.3.8.7, 1.3.99.-). Catalysed by acyl-CoA dehydrogenase: X265_03225, X265_03820, X265_09230, X265_22980, X265_26220, X265_26255, X265_30460, X265_30600, X265_35135, X265_35210; acyl-CoA dehydrogenase: fadE.
Step 22: trans-Hex-2-enoyl-CoA <=> (S)-Hydroxyhexanoyl-CoA. (S)-Hydroxyhexanoyl-CoA <=> trans-Hex-2-enoyl-CoA + H2O (R04749, EC 4.2.1.17). Catalysed by enoyl-CoA hydratase: X265_25825; 3-hydroxyacyl-CoA dehydrogenase / enoyl-CoA hydratase / 3-hydroxybutyryl-CoA epimerase: X265_28985, X265_34095.
Step 23: (S)-Hydroxyhexanoyl-CoA <=> 3-Oxohexanoyl-CoA. (S)-Hydroxyhexanoyl-CoA + NAD+ <=> 3-Oxohexanoyl-CoA + NADH + H+ (R04748, EC 1.1.1.35). Catalysed by 3-hydroxyacyl-CoA dehydrogenase / enoyl-CoA hydratase / 3-hydroxybutyryl-CoA epimerase: X265_28985, X265_34095; 3-hydroxyacyl-CoA dehydrogenase: X265_06450.
Step 24: 3-Oxohexanoyl-CoA <=> Butanoyl-CoA + Acetyl-CoA. Acetyl-CoA + Butanoyl-CoA <=> CoA + 3-Oxohexanoyl-CoA (R01177, EC 2.3.1.9). Catalysed by acetyl-CoA C-acetyltransferase: X265_02830, X265_06460, X265_11495, X265_22555, X265_23670, X265_23750, X265_26270, X265_28990, X265_31320, X265_32815, X265_34100.
Step 25: Butanoyl-CoA <=> Crotonoyl-CoA. Butanoyl-CoA + FAD <=> FADH2 + Crotonoyl-CoA (R01175, EC 1.3.8.7, 1.3.99.-). Catalysed by acyl-CoA dehydrogenase: X265_03225, X265_03820, X265_09230, X265_22980, X265_26220, X265_26255, X265_30460, X265_30600, X265_35135, X265_35210; acyl-CoA dehydrogenase: fadE.
Step 26: Crotonoyl-CoA <=> (S)-3-Hydroxybutanoyl-CoA. (S)-3-Hydroxybutanoyl-CoA <=> Crotonoyl-CoA + H2O (R03026, EC 4.2.1.17). Catalysed by enoyl-CoA hydratase: X265_25825; 3-hydroxyacyl-CoA dehydrogenase / enoyl-CoA hydratase / 3-hydroxybutyryl-CoA epimerase: X265_28985, X265_34095.
Step 27: (S)-3-Hydroxybutanoyl-CoA <=> Acetoacetyl-CoA. (S)-3-Hydroxybutanoyl-CoA + NAD+ <=> Acetoacetyl-CoA + NADH + H+ (R01975, EC 1.1.1.35). Catalysed by 3-hydroxyacyl-CoA dehydrogenase / enoyl-CoA hydratase / 3-hydroxybutyryl-CoA epimerase: X265_28985, X265_34095; 3-hydroxyacyl-CoA dehydrogenase: X265_06450.
Step 28: Acetoacetyl-CoA <=> Acetyl-CoA. 2 Acetyl-CoA <=> CoA + Acetoacetyl-CoA (R00238, EC 2.3.1.9). Catalysed by acetyl-CoA C-acetyltransferase: X265_02830, X265_06460, X265_11495, X265_22555, X265_23670, X265_23750, X265_26270, X265_28990, X265_31320, X265_32815, X265_34100.

## Fatty acid biosynthesis, initiation (module M00082, complete in this genome)
Step 1: Acetyl-CoA => Malonyl-CoA. ATP + Acetyl-CoA + HCO3- <=> ADP + Orthophosphate + Malonyl-CoA (R00742, EC 6.4.1.2). Catalysed by acetyl-CoA carboxylase, biotin carboxylase subunit: accC (X265_17970), accC (X265_38475), X265_39755; acetyl-CoA carboxylase carboxyl transferase subunit alpha: X265_02995; acetyl-CoA carboxylase carboxyl transferase subunit beta: X265_00400; acetyl-CoA carboxylase biotin carboxyl carrier protein: X265_17975, X265_38470, X265_38490, X265_39545, X265_39765, X265_39780.
Step 2: Malonyl-CoA => Malonyl-[acyl-carrier protein]. Malonyl-CoA + Acyl-carrier protein <=> CoA + Malonyl-[acyl-carrier protein] (R01626, EC 2.3.1.39). Catalysed by [acyl-carrier-protein] S-malonyltransferase: fabD (X265_17020).
Step 3: From the substrate of step 1: Acetyl-CoA => Acetyl-[acyl-carrier protein]. Reaction R01624. No gene is listed for this step.
Step 4: Acetyl-[acyl-carrier protein] + Malonyl-[acyl-carrier protein] => Acetoacetyl-[acp]. Reaction R04355 (X265_00285, fabF, X265_24285, X265_24290), as in step 1 of module M00083.
Alternative to steps 3-4: Acetyl-CoA + Malonyl-[acyl-carrier protein] => Acetoacetyl-[acp]. Acetyl-CoA + Malonyl-[acyl-carrier protein] <=> Acetoacetyl-[acp] + CoA + CO2 (R10707, EC 2.3.1.180). Catalysed by 3-oxoacyl-[acyl-carrier-protein] synthase III: X265_21470.

## Further reactions
Hexadecanoic acid => Palmitoyl-CoA. ATP + Hexadecanoic acid + CoA <=> AMP + Palmitoyl-CoA + Diphosphate (R01280, EC 6.2.1.3). Catalysed by long-chain-fatty-acid---CoA ligase: X265_05430, X265_05585, X265_06215, pimA (X265_06455), X265_13445, X265_13875, X265_26200, X265_33735, X265_35075, X265_36835.
Hexadecanoyl-[acp] => 3-Oxostearoyl-[acp]. Hexadecanoyl-[acp] + Malonyl-[acyl-carrier protein] <=> 3-Oxostearoyl-[acp] + Acyl-carrier protein + CO2 (R07762, EC 2.3.1.179, 2.3.1.41). Catalysed by 3-oxoacyl-[acyl-carrier-protein] synthase I: X265_00285; 3-oxoacyl-[acyl-carrier-protein] synthase II: fabF, X265_24285, X265_24290.
3-Oxostearoyl-[acp] => (3R)-3-Hydroxyoctadecanoyl-[acyl-carrier protein]. 3-Oxostearoyl-[acp] + NADPH + H+ <=> (3R)-3-Hydroxyoctadecanoyl-[acyl-carrier protein] + NADP+ (R07763, EC 1.1.1.100). Catalysed by 3-oxoacyl-[acyl-carrier protein] reductase: X265_04930, X265_06895, X265_06900, X265_07270, X265_09855, fabG, X265_27140, X265_32700, X265_33500, X265_37710, X265_38585, X265_39600.
(3R)-3-Hydroxyoctadecanoyl-[acyl-carrier protein] => (2E)-Octadecenoyl-[acp]. (3R)-3-Hydroxyoctadecanoyl-[acyl-carrier protein] <=> (2E)-Octadecenoyl-[acp] + H2O (R07764, EC 2.3.1.-, 4.2.1.-). Catalysed by 3-hydroxyacyl-[acyl-carrier-protein] dehydratase: fabZ, X265_24280.
(2E)-Octadecenoyl-[acp] => Octadecanoyl-[acyl-carrier protein]. (2E)-Octadecenoyl-[acp] + NADH + H+ <=> Octadecanoyl-[acyl-carrier protein] + NAD+ (R07765, EC 1.3.1.9). Catalysed by enoyl-[acyl-carrier protein] reductase I: X265_00280, X265_08185, X265_27770.
Links Stearoyl-CoA and Oleoyl-CoA. Stearoyl-CoA + 2 Ferrocytochrome b5 + Oxygen + 2 H+ <=> Oleoyl-CoA + 2 Ferricytochrome b5 + 2 H2O (R02222, EC 1.14.19.1). Catalysed by stearoyl-CoA desaturase (Delta-9 desaturase): X265_07430, X265_17850.

## Modules complete in this genome
beta-Oxidation, acyl-CoA synthesis (M00086)
Fatty acid biosynthesis, initiation (M00082)
Fatty acid biosynthesis, elongation (M00083)
beta-Oxidation (M00087)
